One subsystem of Mada106 (Talon-Jost/SynCom), a genome-scale metabolic model of an organism or community that the file does not name: 21 reactions and 12 genes.

reaction | equation | compartment | EC | gene rule | PMID
(S)-malate:NAD+ oxidoreductase (decarboxylating) | NAD + L-Malate -> CO2 + Pyruvate + NADH | cytosol | 1.1.1.38 | gnl_DSMZ_unitig_0_quiver_consensus_133053_134234 or gnl_DSMZ_unitig_0_quiver_consensus_768459_769583 | -
(S)-Malate:NADP+ oxidoreductase(oxaloacetate-decarboxylating) | NADP + L-Malate -> CO2 + Pyruvate + NADPH | cytosol | 1.1.1.40 | gnl_DSMZ_unitig_0_quiver_consensus_133053_134234 or gnl_DSMZ_unitig_0_quiver_consensus_768459_769583 | -
(S)-malate:NAD+ oxidoreductase | NAD + L-Malate <-> H+ + NADH + Oxaloacetate | cytosol | 1.1.1.37 | gnl_DSMZ_unitig_0_quiver_consensus_2414239_2415225 | -
oxaloacetate carboxy-lyase (pyruvate-forming) | H+ + Oxaloacetate -> CO2 + Pyruvate | cytosol | 1.1.1.38 | gnl_DSMZ_unitig_0_quiver_consensus_1919653_1923021 or gnl_DSMZ_unitig_0_quiver_consensus_133053_134234 or gnl_DSMZ_unitig_0_quiver_consensus_768459_769583 | -
2-phospho-D-glycerate hydro-lyase (phosphoenolpyruvate-forming) | 2-Phospho-D-glycerate <-> H2O + Phosphoenolpyruvate | cytosol | 4.2.1.11 | gnl_DSMZ_unitig_0_quiver_consensus_2516862_2515591 | -
D-Fructose-1,6-bisphosphate 1-phosphohydrolase | H2O + D-fructose-1,6-bisphosphate -> Phosphate + D-fructose-6-phosphate | cytosol | 3.1.3.11 | gnl_DSMZ_unitig_0_quiver_consensus_592759_591797 | -
D-glucose-6-phosphate aldose-ketose-isomerase | D-glucose-6-phosphate <-> D-fructose-6-phosphate | cytosol | 5.3.1.9 | - | -
beta-D-Glucose 6-phosphate ketol-isomerase | beta-D-Glucose 6-phosphate <-> D-fructose-6-phosphate | cytosol | 5.3.1.9 | - | -
D-fructose-1,6-bisphosphate D-glyceraldehyde-3-phosphate-lyase (glycerone-phosphate-forming) | D-fructose-1,6-bisphosphate <-> Glycerone-phosphate + Glyceraldehyde3-phosphate | cytosol | 4.1.2.13, 4.1.2.7 | gnl_DSMZ_unitig_0_quiver_consensus_197993_198970 | -
D-glyceraldehyde-3-phosphate aldose-ketose-isomerase | Glyceraldehyde3-phosphate <-> Glycerone-phosphate | cytosol | 5.3.1.1 | gnl_DSMZ_unitig_0_quiver_consensus_1682706_1681930 | -
Sedoheptulose 1,7-bisphosphate D-glyceraldehyde-3-phosphate-lyase | Sedoheptulose 1,7-bisphosphate <-> Glycerone-phosphate + D-Erythrose4-phosphate | cytosol | 4.1.2.13, 4.1.2.7 | gnl_DSMZ_unitig_0_quiver_consensus_197993_198970 | -
D-Fructose 1-phosphate D-glyceraldehyde-3-phosphate-lyase | D-fructose-1-phosphate <-> Glycerone-phosphate + D-Glyceraldehyde | cytosol | 4.1.2.13, 4.1.2.7 | gnl_DSMZ_unitig_0_quiver_consensus_197993_198970 | -
beta-D-fructose-1,6-bisphosphate D-glyceraldehyde-3-phosphate-lyase (glycerone-phosphate-forming) | 1,6-di-O-phosphonato-beta-D-fructofuranose <-> Glycerone-phosphate + Glyceraldehyde3-phosphate | cytosol | 4.1.2.13, 4.1.2.7 | gnl_DSMZ_unitig_0_quiver_consensus_197993_198970 | -
D-Glyceraldehyde-3-phosphate:NAD+ oxidoreductase(phosphorylating) | Phosphate + NAD + Glyceraldehyde3-phosphate <-> H+ + NADH + 1,3-Bisphospho-D-glycerate | cytosol | 1.2.1.12 | gnl_DSMZ_unitig_0_quiver_consensus_1684968_1684000 or gnl_DSMZ_unitig_0_quiver_consensus_2978623_2977226 | -
ATP:3-phospho-D-glycerate 1-phosphotransferase | ATP + 3-Phosphoglycerate <-> ADP + 1,3-Bisphospho-D-glycerate | cytosol | 2.7.2.3 | gnl_DSMZ_unitig_0_quiver_consensus_1683898_1682732 | -
2-Phospho-D-glycerate 2,3-phosphomutase | 2-Phospho-D-glycerate <-> 3-Phosphoglycerate | cytosol | 5.4.2.11, 3.1.3.13 | gnl_DSMZ_unitig_0_quiver_consensus_281732_282454 | -
alpha-D-Glucose 6-phosphate ketol-isomerase | D-glucose-6-phosphate <-> beta-D-Glucose 6-phosphate | cytosol | 5.3.1.9 | - | -
3-Phospho-D-erythronate hydro-lyase | 3-Phospho-D-erythronate <-> H2O + Phosphoenol-4-deoxy-3-tetrulosonate | cytosol | 4.2.1.11 | gnl_DSMZ_unitig_0_quiver_consensus_2516862_2515591 | -
alpha-D-Glucose 6-phosphate ketol-isomerase | 6-O-phosphonato-alpha-D-glucopyranose <-> 6-O-phosphonato-beta-D-fructofuranose | cytosol | 5.3.1.9 | - | -
beta-D-Fructose 1,6-bisphosphate 1-phosphohydrolase | H2O + 1,6-di-O-phosphonato-beta-D-fructofuranose -> Phosphate + 6-O-phosphonato-beta-D-fructofuranose | cytosol | 3.1.3.11 | gnl_DSMZ_unitig_0_quiver_consensus_592759_591797 | -
Fructose-bisphosphatase | H2O + 1,6-di-O-phosphonato-beta-D-fructofuranose -> Phosphate + D-fructose-6-phosphate | cytosol | 3.1.3.11 | gnl_DSMZ_unitig_0_quiver_consensus_592759_591797 | -

Subsystem: gluconeogenesis I